Pelethosoma_sp944332155_corn_gapFilled_adapted (ParkinsonLab/Chicken_microbiome): photosynthesis light reactions
Organism: an organism or community that the file does not name
4 reactions and 1 gene.

reaction | equation | compartment | EC | gene rule | PMID
rxn11995_c0: Plastoquinol:oxidized-plastocyanin oxidoreductase | Plastoquinol-1 + 2 Oxidized plastocyanin -> 2 H+ + 2 Reduced plastocyanin + Plastoquinone-1 | cytosol | 7.1.1.6, 1.10.9.1 | k141_253_5_1267 | -
rxn12059_c0: Plastoquinol:oxidized-plastocyanin oxidoreductase | 2 Oxidized plastocyanin + Plastoquinol-9 -> 2 H+ + 2 Reduced plastocyanin + Plastoquinone A | cytosol | 7.1.1.6, 1.10.9.1 | k141_253_5_1267 | -
rxn20595_c0: plastoquinol-plastocyanin reductase | 2 H+ [cytosol] + 2 Oxidized-Plastocyanins [cytosol] + (all-E)-2,3-dimethyl-5-(3,7,11,15,19,23,27,31,35-nonamethyl-2,6,10,14,18,22,26,30,34-hexatricontanonaenyl)-1,4-benzenediol [cytosol] -> 4 H+ [extracellular space] + (all-E)-2,3-dimethyl-5-(3,7,11,15,19,23,27,31,35-nonamethyl-2,6,10,14,18,22,26,30,34-hexatricontanonaenyl)-2,5-cyclohexadiene-1-4-dione [cytosol] + 2 Plastocyanin-Reduced [cytosol] | several | 7.1.1.6, 1.10.9.1 | k141_253_5_1267 | -
rxn37613_c0: plastoquinol-plastocyanin reductase | 2 Oxidized-Plastocyanins + plastoquinol A -> 4 H+ + Plastoquinone A + 2 Plastocyanin-Reduced | cytosol | 7.1.1.6, 1.10.9.1 | k141_253_5_1267 | -